Lactobacillus crispatus strain C037 (Tjmoutinho/Lactobacillus): genome-scale metabolic model of Lactobacillus crispatus
File 47770.42.xml in the GitHub repository Tjmoutinho/Lactobacillus.

The model has 938 reactions, 995 metabolites and 446 genes. Metabolites by compartment: cytosol 903, extracellular 92.
The model file names no subsystems; reactions are grouped by the subsystem or pathway that their identifiers have in BiGG, VMH, KEGG or MetaCyc, so a group may be only a fragment of its pathway.

Subsystems (reactions, genes):
- Reactions with no subsystem: 256, 188
- Transport: 96, 69
- Exchange and demand reactions: 93, 0
- Purine metabolism: 42, 28
- Pyrimidine metabolism: 41, 36
- Porphyrin and chlorophyll metabolism: 24, 1
- Glycolysis / Gluconeogenesis: 17, 24
- Glycine, serine and threonine metabolism: 15, 15
- Amino sugar and nucleotide sugar metabolism: 15, 15
- Pentose phosphate pathway: 15, 15
- Galactose metabolism: 13, 13
- Starch and sucrose metabolism: 11, 10
- Arginine and proline metabolism: 11, 14
- Cysteine and methionine metabolism: 10, 8
- Nicotinate and nicotinamide metabolism: 10, 8
- Pantothenate and CoA biosynthesis: 9, 4
- Alanine, aspartate and glutamate metabolism: 9, 10
- Terpenoid backbone biosynthesis: 9, 8
- Pentose and glucuronate interconversions: 8, 11
- Riboflavin metabolism: 8, 9
- Glycerophospholipid metabolism: 8, 9
- Pyruvate metabolism: 8, 8
- One carbon pool by folate: 8, 6
- Peptidoglycan biosynthesis: 7, 4
- Lysine biosynthesis: 7, 5
- Naphthalene degradation: 7, 4
- Ubiquinone and other terpenoid-quinone biosynthesis: 7, 1
- Propanoate metabolism: 6, 10
- Primary bile acid biosynthesis: 6, 2
- Vitamin B6 metabolism: 6, 4
- Fatty acid elongation: 6, 1
- Fructose and mannose metabolism: 6, 7
- Anthocyanin biosynthesis: 6, 1
- Thiamine metabolism: 6, 5
- Streptomycin biosynthesis: 5, 7
- Tryptophan metabolism: 5, 2
- Sphingolipid metabolism: 4, 3
- Atrazine degradation: 4, 3
- Geraniol degradation: 4, 2
- Retinol metabolism: 4, 4
- Histidine metabolism: 4, 4
- Glyoxylate and dicarboxylate metabolism: 4, 3
- Tyrosine metabolism: 4, 5
- Ascorbate and aldarate metabolism: 3, 3
- Chloroalkane and chloroalkene degradation: 3, 4
- Drug metabolism - cytochrome P450: 3, 3
- Glutathione metabolism: 3, 3
- Valine, leucine and isoleucine degradation: 3, 1
- D-Glutamine and D-glutamate metabolism: 3, 4
- Limonene and pinene degradation: 2, 1
- Methane metabolism: 2, 4
- Citrate cycle (TCA cycle): 2, 2
- Taurine and hypotaurine metabolism: 2, 5
- Phenylalanine metabolism: 2, 3
- Fatty Acid Degradation: 2, 4
- Steroid biosynthesis: 2, 1
- Carbon fixation in photosynthetic organisms: 2, 3
- Ether lipid metabolism: 2, 1
- Polycyclic aromatic hydrocarbon degradation: 2, 1
- D-Alanine metabolism: 2, 2
- Carotenoid biosynthesis: 2, 2
- Glycerolipid metabolism: 2, 5
- Glycosphingolipid biosynthesis - ganglio series: 2, 2
- Folate biosynthesis: 2, 1
- superpathway of chorismate metabolism: 2, 0
- Fatty acid biosynthesis: 2, 0
- S-adenosyl-L-methionine cycle I: 1, 1
- homospermidine biosynthesis: 1, 1
- (aminomethyl)phosphonate degradation: 1, 1
- Tropane, piperidine and pyridine alkaloid biosynthesis: 1, 1
- beta-Alanine metabolism: 1, 2
- Phosphonate and phosphinate metabolism: 1, 1
- pyruvate fermentation to opines: 1, 1
- L-proline biosynthesis II (from arginine): 1, 2
- poly(ribitol phosphate) wall teichoic acid biosynthesis I (B. subtilis): 1, 1
- fructan biosynthesis: 1, 1
- glycerol degradation I: 1, 1
- citrate lyase activation: 1, 1
- Clavulanic acid biosynthesis: 1, 1
- Synthesis and degradation of ketone bodies: 1, 1
- succinoglycan biosynthesis: 1, 1
- Lysine degradation: 1, 0
- Flavone and flavonol biosynthesis: 1, 1
- Butanoate metabolism: 1, 1
- rubber biosynthesis: 1, 1
- Nitrogen metabolism: 1, 1
- sophoraflavanone G biosynthesis: 1, 1
- heterolactic fermentation: 1, 1
- ATP biosynthesis: 1, 5
- Lipopolysaccharide biosynthesis: 1, 1
- superpathway of methylglyoxal degradation: 1, 1
- aerobic respiration I (cytochrome c): 1, 1
- dibenzothiophene desulfurization: 1, 2
- lactose degradation II: 1, 1
- Cyanoamino acid metabolism: 1, 1
- Metabolism of xenobiotics by cytochrome P450: 1, 3
- L-methionine salvage from L-homocysteine: 1, 1
- vicianin bioactivation: 1, 1
- L-lysine biosynthesis V: 1, 1
- Drug metabolism - other enzymes: 1, 1
- C5-Branched dibasic acid metabolism: 1, 1
- sedoheptulose bisphosphate bypass: 1, 3
- pentose phosphate pathway (oxidative branch) I: 1, 1
- superpathway of pentose and pentitol degradation: 1, 2
- enterobacterial common antigen biosynthesis: 1, 0
- Benzoate degradation: 1, 0
- L-leucine degradation I: 1, 0
- L-isoleucine degradation I: 1, 0

Biomass reaction GramPositiveBiomass auto biomass: 41.2914 ATP + 0.00793966 NAD + 0.00793966 NADP + 0.00793966 CoA + 0.00793966 FAD + 0.00793966 Pyridoxal phosphate + 0.00793966 S-Adenosyl-L-methionine + 0.261005 L-Glutamate + 0.00793966 Heme + 0.00793966 Mn2+ + 0.409331 Glycine + 0.00793966 Zn2+ + 0.267561 L-Alanine + 0.0424026 GTP + 0.323695 L-Lysine + 0.148326 L-Aspartate + 0.00793966 GSH + 0.00793966 Sulfate + 0.193398 L-Arginine + 0.0261242 CTP + 0.261005 L-Glutamine + 0.216753 L-Serine + 0.00793966 TPP + 0.00793966 Cu2+ + 0.113498 L-Methionine + 0.0282247 UTP + 0.00793966 Ca2+ + 0.0544956 L-Tryptophan + 0.176189 L-Phenylalanine + 41.257 H+ + 0.11104 L-Tyrosine + 0.056954 L-Cysteine + 0.00793966 Tetrahydrofolate + 0.00793966 Cl- + 0.34746 L-Leucine + 0.0170293 dATP + 0.00793966 Putrescine + 0.0819482 L-Histidine + 0.161028 L-Proline + 0.148326 L-Asparagine + 0.00793966 Co2+ + 0.307716 L-Valine + 0.186842 L-Threonine + 0.00793966 Calomide + 0.00793966 10-Formyltetrahydrofolate + 0.00793966 K+ + 0.00793966 Riboflavin + 0.00984777 dGTP + 0.00793966 Mg + 0.00793966 Spermidine + 0.270429 L-Isoleucine + 0.00793966 5-Methyltetrahydrofolate + 0.00984777 dCTP + 0.0170293 TTP + 0.00793966 Siroheme + 0.00180606 Bactoprenyl diphosphate + 0.00793966 Fe2+ + 0.00793966 fe3 + 0.00180606 tcam + 0.00793966 ACP + 0.00793966 2-Demethylmenaquinone 8 + 0.00793966 Menaquinone 8 + 0.00858713 phosphatidylethanolamine dioctadecanoyl + 0.00858713 Phosphatidylglycerol dioctadecanoyl + 0.00793966 Ubiquinone-8 + 0.00180606 Peptidoglycan polymer (n subunits) + 0.00180606 glycerol teichoic acid (n=45), linked, unsubstituted + 0.00180606 glycerol teichoic acid (n=45), linked, D-ala substituted + 0.00180606 glycerol teichoic acid (n=45), linked, glucose substituted + 0.00858713 Diisoheptadecanoylphosphatidylethanolamine + 0.00858713 Dianteisoheptadecanoylphosphatidylethanolamine + 0.00858713 Diisoheptadecanoylphosphatidylglycerol + 0.00858713 Dianteisoheptadecanoylphosphatidylglycerol + 0.00180606 Stearoyllipoteichoic acid (n=24), linked, unsubstituted + 0.00180606 Isoheptadecanoyllipoteichoic acid (n=24), linked, unsubstituted + 0.00180606 Anteisoheptadecanoyllipoteichoic acid (n=24), linked, unsubstituted + 0.00180606 Stearoyllipoteichoic acid (n=24), linked, glucose substituted + 0.00180606 Isoheptadecanoyllipoteichoic acid (n=24), linked, glucose substituted + 0.00180606 Anteisoheptadecanoyllipoteichoic acid (n=24), linked, glucose substituted + 0.00180606 Stearoyllipoteichoic acid (n=24), linked, N-acetyl-D-glucosamine + 0.00180606 Isoheptadecanoyllipoteichoic acid (n=24), linked, N-acetyl-D-glucosamine + 0.00180606 Anteisoheptadecanoyllipoteichoic acid (n=24), linked, N-acetyl-D-glucosamine + 0.00180606 Stearoyllipoteichoic acid (n=24), linked, D-alanine substituted + 0.00180606 Isoheptadecanoyllipoteichoic acid (n=24), linked, D-alanine substituted + 0.00180606 Anteisoheptadecanoyllipoteichoic acid (n=24), linked, D-alanine substituted + 0.00858713 Stearoylcardiolipin (B. subtilis) + 0.00858713 Isoheptadecanoylcardiolipin (B. subtilis) + 0.00858713 Anteisoheptadecanoylcardiolipin (B. subtilis) + Protein biosynthesis + DNA replication + RNA transcription => 45.354 H2O + 41.257 ADP + 41.2491 Phosphate + 0.1849 PPi + 0.00793966 Dimethylbenzimidazole + 0.00793966 Cobinamide + Biomass + 0.00793966 apo-ACP + 0.00722423 Peptidoglycan polymer (n-1 subunits)